Pathway: Starch and sucrose metabolism - Pseudomonas sp. MRSN12121
KEGG pathway psem00500
Organism: Pseudomonas sp. MRSN12121 (Prokaryotes > Bacteria > other Gammaproteobacteria > Pseudomonas)
Genes are placed on KEGG's reference pathway by orthology. The organism may not use every step.
Class: Metabolism > Carbohydrate metabolism

[Trehalose biosynthesis, D-glucose-1P => trehalose (module M00565, partly present)]
1. D-Glucose 1-phosphate => ADP-glucose. Reaction R00948. No gene is listed for this step.
2. ADP-glucose => Amylose. ADP-glucose + Amylose <=> ADP + Amylose (R02421, EC 2.4.1.21). Catalysed by starch synthase: TO66_14360.
3. Amylose <=> Starch (R02110, EC 2.4.1.18). Catalysed by 1,4-alpha-glucan branching enzyme: TO66_14315.
4. Starch => Maltodextrin. Starch + n H2O <=> (n+1) Maltodextrin (R11261, EC 3.2.1.68). Catalysed by isoamylase: TO66_14335.
5. Maltodextrin <=> 1-alpha-D-[(1->4)-alpha-D-Glucosyl](n-1)-alpha-D-glucopyranoside (R01824, EC 5.4.99.15). Catalysed by (1->4)-alpha-D-glucan 1-alpha-D-glucosylmutase: TO66_14345.
6. 1-alpha-D-[(1->4)-alpha-D-Glucosyl](n-1)-alpha-D-glucopyranoside => alpha,alpha-Trehalose. 1-alpha-D-[(1->4)-alpha-D-Glucosyl](n-1)-alpha-D-glucopyranoside + H2O <=> alpha,alpha-Trehalose + Maltodextrin (R11256, EC 3.2.1.141). Catalysed by maltooligosyltrehalose trehalohydrolase: TO66_14355.

[Glycogen degradation, glycogen => glucose-6P (module M00855, partly present)]
1. Starch => D-Glucose 1-phosphate. Starch + Orthophosphate <=> Amylose + D-Glucose 1-phosphate (R02111, EC 2.4.1.1). Catalysed by glycogen phosphorylase: TO66_01905; 4-alpha-glucanotransferase: TO66_14350.
2. D-Glucose 1-phosphate <=> D-Glucose 6-phosphate (R08639, EC 5.4.2.2). Catalysed by phosphoglucomutase: TO66_16915; phosphomannomutase / phosphoglucomutase: TO66_30830.

[Further reactions]
- D-Glucose 1-phosphate => UDP-glucose. UTP + D-Glucose 1-phosphate <=> Diphosphate + UDP-glucose (R00289, EC 2.7.7.9). Catalysed by UTP--glucose-1-phosphate uridylyltransferase: TO66_17600.
- D-Glucose 1-phosphate => CDP-glucose. CTP + D-Glucose 1-phosphate <=> Diphosphate + CDP-glucose (R00956, EC 2.7.7.33). Catalysed by glucose-1-phosphate cytidylyltransferase: TO66_08020.
- D-Glucose => D-Glucose 6-phosphate. ATP + D-Glucose <=> ADP + D-Glucose 6-phosphate (R00299, EC 2.7.1.2). Catalysed by glucokinase: TO66_24090.
- D-Glucose 6-phosphate <=> D-Fructose 6-phosphate (R00771, EC 5.3.1.9). Catalysed by glucose-6-phosphate isomerase: TO66_26780.
- alpha-Maltose 1-phosphate => Amylose. alpha-Maltose 1-phosphate + Amylose(n) <=> Orthophosphate + Amylose(n+2) (R09994, EC 2.4.99.16). Catalysed by starch synthase (maltosyl-transferring): TO66_14305.
- Cellobiose => D-Glucose. Cellobiose + H2O <=> 2 D-Glucose (R00306, EC 3.2.1.21). Catalysed by beta-glucosidase: TO66_06860; beta-glucosidase: TO66_13460.
- Cellodextrin => Cellobiose + D-Glucose. Cellodextrin + (n-2) H2O <=> (n-2) D-Glucose + Cellobiose (R02887, EC 3.2.1.21). Catalysed by beta-glucosidase: TO66_06860; beta-glucosidase: TO66_13460.
- Starch <=> Dextrin + Maltose (R02112, EC 3.2.1.1). Catalysed by maltose alpha-D-glucosyltransferase / alpha-amylase: TO66_14310.
- Maltose <=> alpha,alpha-Trehalose (R01557, EC 5.4.99.16). Catalysed by maltose alpha-D-glucosyltransferase / alpha-amylase: TO66_14310.
- Maltose => D-Glucose + Amylose. Amylose + n D-Glucose <=> n Maltose (R05196, EC 2.4.1.25). Catalysed by 4-alpha-glucanotransferase: TO66_14350.
- Maltodextrin => Maltose. Maltodextrin + H2O <=> Maltose (R11262, EC 3.2.1.1). Catalysed by maltose alpha-D-glucosyltransferase / alpha-amylase: TO66_14310.
- D-Fructose => D-Fructose 6-phosphate. ATP + D-Fructose <=> ADP + D-Fructose 6-phosphate (R00760, EC 2.7.1.4). Catalysed by fructokinase: TO66_14915.
- Sucrose => Levan + D-Glucose. D-Glucose + Levan <=> Sucrose + Levan (R05140, EC 2.4.1.10). Catalysed by levansucrase: TO66_25485.
- beta-D-Glucoside => D-Glucose. beta-D-Glucoside + H2O <=> D-Glucose + ROH (R03527, EC 3.2.1.21). Catalysed by beta-glucosidase: TO66_06860; beta-glucosidase: TO66_13460.
